Organism: Rattus norvegicus
Category: Metabolic

Summary
A triglyceride (TG, triacylglycerol, TAG, or triacylglyceride) is an ester derived from glycerol and three fatty acids. Triglycerides are the main constituents of body fat in humans and other animals, as well as vegetable fat. They are also present in the blood to enable the bidirectional transference of adipose fat and blood glucose from the liver, and are a major component of human skin oils (Wikipedia). De novo biosynthesis of triglycerides is also known as the phosphatidic acid pathway, and it is mainly associated with the liver and adipose tissue. All membrane-localized enzymes are coloured dark green in the image. First, dihydroxyacetone phosphate (or glycerone phosphate) from glycolysis is used by the cytosolic enzyme glycerol-3-phosphate dehydrogenase [NAD(+)] to synthesize sn-glycerol 3-phosphate. Second, the mitochondrial outer membrane enzyme glycerol-3-phosphate acyltransferase esterifies an acyl-group to the sn-1 position of sn-glycerol 3-phosphate to form 1-acyl-sn-glycerol 3-phosphate (lysophosphatidic acid or LPA). The next three steps are localized to the endoplasmic reticulum membrane. The enzyme 1-acyl-sn-glycerol-3-phosphate acyltransferase converts LPA into phosphatidic acid (1,2-diacyl-sn-glycerol 3-phosphate) by esterifying an acyl-group to the sn-2 position of the glycerol backbone. Next, magnesium-dependent phosphatidate phosphatase catalyzes the conversion of phosphatidic acid into diacylglycerol. Last, the enzyme diacylglycerol O-acyltransferase synthesizes triacylglycerol from diacylglycerol and a fatty acyl-CoA.

Proteins
Glycerol-3-phosphate dehydrogenase [NAD(+)] (Gpd1l, D3ZAP9); Glycerol-3-phosphate acyltransferase 2, mitochondrial (Gpat2, D3ZI76); 1-acylglycerol-3-phosphate O-acyltransferase 1; Lipin 2; Diacylglycerol O-acyltransferase 1 (Dgat1, Q9ERM3)

Metabolites
Anteisoheneicosanoyl-CoA; Anteisoheptadecanoyl-CoA; Coenzyme A; DG(a-21:0/18:0/0:0); Dihydroxyacetone phosphate; Glycerol 3-phosphate; Hydrogen Ion; LPA(a-21:0/0:0); NAD; NADH; PA(a-21:0/18:0); Phosphate; Stearoyl-CoA; TG(a-21:0/18:0/a-17:0); Water

Steps
1. NADH + Dihydroxyacetone phosphate + Hydrogen Ion => NAD + Glycerol 3-phosphate; enzyme: Glycerol-3-phosphate dehydrogenase [NAD(+)], cytoplasmic (Gpd1l)
2. Anteisoheneicosanoyl-CoA + Glycerol 3-phosphate => Coenzyme A + LPA(a-21:0/0:0); enzyme: Glycerol-3-phosphate acyltransferase 2, mitochondrial (Gpat2)
3. Transport: LPA(a-21:0/0:0) [Mitochondrial Outer Membrane] => LPA(a-21:0/0:0) [Endoplasmic Reticulum Membrane]
4. Stearoyl-CoA + LPA(a-21:0/0:0) => Coenzyme A + PA(a-21:0/18:0); enzyme: 1-acylglycerol-3-phosphate O-acyltransferase 1
5. Water + PA(a-21:0/18:0) => DG(a-21:0/18:0/0:0) + Phosphate; enzyme: Lipin 2
6. Anteisoheptadecanoyl-CoA + DG(a-21:0/18:0/0:0) => Coenzyme A + TG(a-21:0/18:0/a-17:0); enzyme: Diacylglycerol O-acyltransferase (Dgat1)

Linked pathways
Glycolysis via Dihydroxyacetone phosphate

Pathway: De Novo Triacylglycerol Biosynthesis TG(a-21:0/18:0/a-17:0) (SMP0106786, PW107827)